Pathway: DNA replication - Burkholderia sp. KJ006
KEGG pathway buk03030
Organism: Burkholderia sp. KJ006 (Prokaryotes > Bacteria > Betaproteobacteria > Burkholderia)
Projected from a reference pathway through KEGG orthologs, so not all of it need apply to this organism.
Class: Genetic Information Processing > Replication and repair

Genes:
* MYA_1161: DNA polymerase III epsilon subunit [K02342; EC 2.7.7.7]
* MYA_3505: DNA polymerase III alpha subunit [K02342; EC 2.7.7.7]
* MYA_0896: DNA polymerase III epsilon subunit [K02342; EC 2.7.7.7]
* MYA_2109: DNA polymerase III alpha subunit [K02337; EC 2.7.7.7]
* MYA_1618: DNA polymerase III subunits gamma and tau [K02343; EC 2.7.7.7]
* MYA_1684: DNA polymerase III delta prime subunit [K02341; EC 2.7.7.7]
* MYA_0565: DNA polymerase III delta subunit [K02340; EC 2.7.7.7]
* MYA_2236: DNA polymerase III chi subunit [K02339; EC 2.7.7.7]
* MYA_0003: DNA polymerase III beta subunit [K02338; EC 2.7.7.7]
* MYA_1663: Replicative DNA helicase [K02314; EC 5.6.2.3]
* MYA_4013: DNA primase [K02316; EC 2.7.7.101]
* MYA_2537: Single-stranded DNA-binding protein [K03111]
* MYA_6057: Single-stranded DNA-binding protein [K03111]
* MYA_1162: Ribonuclease HI [K03469; EC 3.1.26.4]
* MYA_1788: Ribonuclease HII [K03470; EC 3.1.26.4]
* MYA_3999: DNA polymerase I [K02335; EC 2.7.7.7]
* MYA_1809: DNA ligase [K01972; EC 6.5.1.2]
